NAD metabolism in Salmonella enterica subsp enterica serovar Agona str 26 F 98
Subsystem of AGORA2 Salmonella enterica subsp enterica serovar Agona str 26 F 98, a genome-scale metabolic model of Salmonella enterica subsp enterica serovar Agona str 26 F 98, version 2.01. It holds 20 reactions and 30 genes.

1. L-aspartate oxidase, EC 1.4.3.16
   L-aspartate + H2O + O2 -> Hydrogen peroxide + Ammonium + Oxaloacetate  (cytosol)
   Genes: SA26_RS08370 or WP_000989185.1

2. L-aspartate oxidase, EC 1.4.3.16
   L-aspartate + Fumarate -> H+ + Iminoaspartate + Succinate  (cytosol)

3. quinolinate synthase, EC 4.1.99.-
   Dihydroxyacetone phosphate + Iminoaspartate -> 2 H2O + phosphate + quinolinate(2-)  (cytosol)
   Genes: 1265681.3.3061.peg

4. Nicotinate-Nucleotide Diphosphorylase (Carboxylating), EC 2.4.2.19
   2 H+ + 5-Phospho-alpha-D-ribose 1-diphosphate + quinolinate(2-) -> CO2 + Nicotinate D-ribonucleotide + Diphosphate  (cytosol)
   Genes: 1265681.3.2970.peg

5. Nicotinate-Nucleotide Adenylyltransferase, EC 2.7.7.1, 2.7.7.18
   ATP + H+ + Nicotinate D-ribonucleotide -> Deamino-NAD+ + Diphosphate  (cytosol)
   Genes: 1265681.3.1607_4.peg

6. NAD synthase (nh3), EC 6.3.1.5, 6.3.5.1
   ATP + Deamino-NAD+ + Ammonium -> AMP + H+ + NAD+ + Diphosphate  (cytosol)
   Genes: 1265681.3.654.peg

7. NAD Synthase (Glutamine-Hydrolysing), EC 6.3.5.1
   ATP + Deamino-NAD+ + L-glutamine + H2O -> AMP + L-glutamate + H+ + NAD+ + Diphosphate  (cytosol)
   Genes: WP_000970051.1

8. Nicotinate-nucleotide dimethylbenzimidazole phosphoribosyltransferase, EC 2.4.2.21
   5,6-Dimethylbenzimidazole + Nicotinate D-ribonucleotide -> N1-(5-Phospho-alpha-D-ribosyl)-5,6-dimethylbenzimidazole + H+ + Nicotinate  (cytosol)
   Genes: SA26_RS17730 or WP_001193986.1

9. NAPRTase, EC 2.4.2.11
   H+ + Nicotinate + 5-Phospho-alpha-D-ribose 1-diphosphate -> Nicotinate D-ribonucleotide + Diphosphate  (cytosol)
   Genes: SA26_RS16660 or WP_000191407.1

10. Nicotinate D-Ribonucleotide Phosphohydrolase, EC 3.1.3.-, 3.1.3.5
   H2O + Nicotinate D-ribonucleotide -> Nicotinate D-ribonucleoside + phosphate  (cytosol)
   Genes: SA26_RS23790 or SA26_RS13960 or SA26_RS12090

11. nucleotide phosphatase, EC 2.4.2.1
   H+ + Nicotinate + alpha-D-Ribose 1-phosphate <-> Nicotinate D-ribonucleoside + phosphate  (cytosol)
   Genes: SA26_RS23485 or (WP_000224864.1 or WP_001119748.1)

12. L-aspartate oxidase, EC 1.4.3.16
   L-aspartate + O2 -> Hydrogen peroxide + H+ + Iminoaspartate  (cytosol)
   Genes: 1265681.3.183.peg

13. NAD Kinase, EC 2.7.1.23
   ATP + NAD+ -> ADP + H+ + NADP+  (cytosol)
   Genes: SA26_RS27055

14. NAD kinase (dTTP), EC 2.7.1.23
   dTTP + NAD+ -> dTDP + H+ + NADP+  (cytosol)
   Genes: SA26_RS27055

15. NADP phosphatase, EC 3.1.3.-, 3.1.3.1, 3.1.3.2
   H2O + NADP+ -> NAD+ + phosphate  (cytosol)
   Genes: WP_000830109.1

16. nicotinamide-nucleotide adenylyltransferase, EC 2.7.7.1, 2.7.7.18
   ATP + H+ + NMN -> NAD+ + Diphosphate  (cytosol)
   Genes: SA26_RS23530 or SA26_RS14650

17. NMN phosphatase, EC 3.1.3.2
   ADP + H+ + NMN -> ATP + N-Ribosylnicotinamide  (cytosol)
   Genes: SA26_RS23530 or SA26_RS23840

18. Purine-Nucleoside Phosphorylase, EC 2.4.2.-, 2.4.2.1
   phosphate + N-Ribosylnicotinamide <-> H+ + Nicotinamide + alpha-D-Ribose 1-phosphate  (cytosol)
   Genes: SA26_RS23485 or SA26_RS19940 or (WP_001119748.1 or WP_000224864.1)

19. nicotinamidase, EC 3.5.1.19
   H2O + Nicotinamide -> Nicotinate + Ammonium  (cytosol)
   Genes: SA26_RS10790

20. NAD(P) transhydrogenase (B-specific), EC 1.6.1.1
   NAD+ + NADPH <-> NADH + NADP+  (cytosol)
   Genes: (WP_001120791.1 or SA26_RS12160) or SA26_RS19075 or (WP_000014056.1 or SA26_RS19070)